Purine synthesis in Enterococcus faecium 9731352 4
Subsystem of AGORA2 Enterococcus faecium 9731352 4, a genome-scale metabolic model of Enterococcus faecium 9731352 4, version 2.01. It holds 11 reactions and 12 genes.

reaction | equation | compartment | EC | gene rule | PMID
ADSL1r: adenylsuccinate lyase | N6-(1,2-Dicarboxyethyl)-AMP <-> AMP + Fumarate | cytosol | 4.3.2.2 | SGE_RS09855 | -
ADSL2r: adenylosuccinate lyase | (S)-2-[5-Amino-1-(5-phospho-D-ribosyl)imidazole-4-carboxamido]succinate <-> 5-Amino-1-(5-Phospho-D-ribosyl)imidazole-4-carboxamide + Fumarate | cytosol | 4.3.2.2 | SGE_RS09855 | -
AICART: Phosphoribosylaminoimidazolecarboxamide Formyltransferase | 10-Formyltetrahydrofolate + 5-Amino-1-(5-Phospho-D-ribosyl)imidazole-4-carboxamide <-> 5-Formamido-1-(5-phospho-D-ribosyl)imidazole-4-carboxamide + 5,6,7,8-Tetrahydrofolate | cytosol | 2.1.2.3 | 1157432.3.1351_12.peg | -
IMPC: IMP Cyclohydrolase | H2O + IMP <-> 5-Formamido-1-(5-phospho-D-ribosyl)imidazole-4-carboxamide | cytosol | 2.1.2.3, 3.5.4.10 | 1157432.3.1351_12.peg | -
GLUPRT: Glutamine Phosphoribosyldiphosphate Amidotransferase | L-glutamine + H2O + 5-Phospho-alpha-D-ribose 1-diphosphate -> L-glutamate + Diphosphate + 5-Phospho-beta-D-ribosylamine | cytosol | 2.4.2.14 | 1157432.3.1354.peg | -
PRAGS: phosphoribosylglycinamide synthetase | ATP + Glycine + 5-Phospho-beta-D-ribosylamine -> ADP + N1-(5-Phospho-D-ribosyl)glycinamide + H+ + phosphate | cytosol | 6.3.4.13 | 1157432.3.1350.peg | -
GARFTi: phosphoribosylglycinamide formyltransferase, irreversible | 10-Formyltetrahydrofolate + N1-(5-Phospho-D-ribosyl)glycinamide -> N2-Formyl-N1-(5-phospho-D-ribosyl)glycinamide + H+ + 5,6,7,8-Tetrahydrofolate | cytosol | 2.1.2.2 | 1157432.3.1352_3.peg | -
PRFGS: Phosphoribosylformylglycinamidine Synthase | ATP + N2-Formyl-N1-(5-phospho-D-ribosyl)glycinamide + L-glutamine + H2O -> ADP + 2-(Formamido)-N1-(5-phospho-D-ribosyl)acetamidine + L-glutamate + H+ + phosphate | cytosol | 6.3.5.3 | 1157432.3.1355_5.peg or 1157432.3.1356_6.peg or 1157432.3.1357_7.peg | -
PRAIS: phosphoribosylaminoimidazole synthase | ATP + 2-(Formamido)-N1-(5-phospho-D-ribosyl)acetamidine -> ADP + 5-amino-1-(5-phospho-D-ribosyl)imidazole + 2 H+ + phosphate | cytosol | 6.3.3.1 | 1157432.3.1353_8.peg | -
AIRC4: Phosphoribosylaminoimidazole carboxylase | 5-amino-1-(5-phospho-D-ribosyl)imidazole + ATP + Bicarbonate -> 5-amino-1-(5-phospho-D-ribosyl)imidazole-4-carboxylate + ADP + H+ + phosphate | cytosol | 4.1.1.21 | 1157432.3.1361_9.peg or 1157432.3.1362_22.peg | -
PRASCSi: phosphoribosylaminoimidazolesuccinocarboxamide synthase | 5-amino-1-(5-phospho-D-ribosyl)imidazole-4-carboxylate + L-aspartate + ATP -> (S)-2-[5-Amino-1-(5-phospho-D-ribosyl)imidazole-4-carboxamido]succinate + ADP + H+ + phosphate | cytosol | 6.3.2.6 | 1157432.3.1358_10.peg | -